Cardiolipin Biosynthesis CL(13:0/i-16:0/i-16:0/19:0) (SMP0625441)

Organism: Rattus norvegicus
Category: Metabolite Pathway / Metabolic
Propagated by homology from SMP0198149

Description:
Cardiolipin (CL) is an important component of the inner mitochondrial membrane where it constitutes about 20% of the total lipid composition. It is essential for the optimal function of numerous enzymes that are involved in mitochondrial energy metabolism (Wikipedia). Cardiolipin biosynthesis occurs mainly in the mitochondria, but there also exists an alternative synthesis route for CDP-diacylglycerol that takes place in the endoplasmic reticulum. This second route may supplement this pathway. All membrane-localized enzymes are coloured dark green in the image. First, dihydroxyacetone phosphate (or glycerone phosphate) from glycolysis is used by the cytosolic enzyme glycerol-3-phosphate dehydrogenase [NAD(+)] to synthesize sn-glycerol 3-phosphate. Second, the mitochondrial outer membrane enzyme glycerol-3-phosphate acyltransferase esterifies an acyl-group to the sn-1 position of sn-glycerol 3-phosphate to form 1-acyl-sn-glycerol 3-phosphate (lysophosphatidic acid or LPA). Third, the enzyme 1-acyl-sn-glycerol-3-phosphate acyltransferase converts LPA into phosphatidic acid (PA or 1,2-diacyl-sn-glycerol 3-phosphate) by esterifying an acyl-group to the sn-2 position of the glycerol backbone. PA is then transferred to the inner mitochondrial membrane to continue cardiolipin synthesis. Fourth, magnesium-dependent phosphatidate cytidylyltransferase catalyzes the conversion of PA into CDP-diacylglycerol. Fifth, CDP-diacylglycerol--glycerol-3-phosphate 3-phosphatidyltransferase synthesizes phosphatidylglycerophosphate (PGP). Sixth, phosphatidylglycerophosphatase and protein-tyrosine phosphatase dephosphorylates PGP to form phosphatidylglycerol (PG). Last, cardiolipin synthase catalyzes the synthesis of cardiolipin by transferring a phosphatidyl group from a second CDP-diacylglycerol to PG. It requires a divalent metal cation cofactor.

References:
PMID 15057822, PMID 22673903, PMID 15489334, PMID 15632090